Glycolysis / Gluconeogenesis in Limosilactobacillus reuteri
Subsystem of Lreu_LR3 (Lactobacillus_reuteri_MM41A_GEM), a genome-scale metabolic model of Limosilactobacillus reuteri. It holds 15 reactions and 52 genes.
The model file names no subsystems; reactions are grouped by the subsystem or pathway that their identifiers have in BiGG, VMH, KEGG or MetaCyc, so a group may be only a fragment of its pathway.

1. Enolase (ENO), EC 4.2.1.11
   D-Glycerate 2-phosphate <=> H2O + Phosphoenolpyruvate  (cytosol)
   Genes: DKZ29_03055 or lp_1920_missing

2. Pyruvate kinase (PYK), EC 2.7.1.40
   ADP + H+ + Phosphoenolpyruvate => ATP + Pyruvate  (cytosol)
   Genes: b1854_missing or DKZ29_09625

3. L-lactate dehydrogenase (LDH_L), EC 1.1.1.27
   L-Lactate + Nicotinamide adenine dinucleotide <=> H+ + Nicotinamide adenine dinucleotide - reduced + Pyruvate  (cytosol)
   Genes: ((LLMG_RS07210_missing or LLMG_RS02010_missing or DKZ29_05695) or (DKZ29_07345 or DKZ29_05695)) or (DKZ29_07725 or DKZ29_04760 or DKZ29_05690 or DKZ29_03150 or DKZ29_10160 or DKZ29_05695 or (DKZ29_02940 and DKZ29_02945 and DKZ29_02950))

4. Pyruvate dehydrogenase (PDH), EC 1.2.1.-, 1.2.1.51, 1.2.4.1, 1.8.1.4, 2.3.1.12
   Coenzyme A + Nicotinamide adenine dinucleotide + Pyruvate => Acetyl-CoA + CO2 + Nicotinamide adenine dinucleotide - reduced  (cytosol)
   Genes: (DKZ29_00285 and DKZ29_00280 and DKZ29_00275 and DKZ29_00290) or (DKZ29_00290 and DKZ29_00285 and b0114_missing) Closed in the default model.

5. Glucose-1-phosphatase (G1PP), EC 3.1.3.10
   D-Glucose 1-phosphate + H2O => D-Glucose + Phosphate  (cytosol)
   Genes: b3885_missing or b2293_missing or DKZ29_11130

6. Hexokinase (D-glucose:ATP) (HEX1), EC 2.7.1.1, 2.7.1.2
   ATP + D-Glucose => ADP + D-Glucose 6-phosphate + H+  (cytosol)
   Genes: DKZ29_01820

7. Glucose-6-phosphate phosphatase (G6PP), EC 3.1.3.58, 3.1.3.9
   D-Glucose 6-phosphate + H2O => D-Glucose + Phosphate  (cytosol)
   Genes: b3826_missing or DKZ29_04125 or b2293_missing

8. Glucose-6-phosphate isomerase (PGI), EC 5.3.1.9
   D-Glucose 6-phosphate <=> D-Fructose 6-phosphate  (cytosol)
   Genes: DKZ29_08500

9. Phosphofructokinase, PfkB (PFK), EC 2.7.1.11
   ATP + D-Fructose 6-phosphate <=> ADP + D-Fructose 1,6-bisphosphate + H+  (cytosol)
   Genes: DKZ29_08415

10. Fructose-bisphosphate aldolase (FBA), EC 4.1.2.13
   D-Fructose 1,6-bisphosphate <=> Dihydroxyacetone phosphate + Glyceraldehyde 3-phosphate  (cytosol)
   Genes: DKZ29_10480

11. Triose-phosphate isomerase (TPI), EC 5.3.1.1
   Dihydroxyacetone phosphate <=> Glyceraldehyde 3-phosphate  (cytosol)
   Genes: DKZ29_10475 or DKZ29_07210 or DKZ29_03050

12. Glyceraldehyde-3-phosphate dehydrogenase (GAPD), EC 1.2.1.12, 1.2.1.59
   Glyceraldehyde 3-phosphate + Nicotinamide adenine dinucleotide + Phosphate <=> 3-Phospho-D-glyceroyl phosphate + H+ + Nicotinamide adenine dinucleotide - reduced  (cytosol)
   Genes: LLMG_RS02785_missing or DKZ29_03040

13. Phosphoglycerate kinase (PGK), EC 2.7.2.3
   3-Phospho-D-glycerate + ATP <=> 3-Phospho-D-glyceroyl phosphate + ADP  (cytosol)
   Genes: DKZ29_03045

14. Fructose-bisphosphatase (FBP), EC 3.1.3.11
   D-Fructose 1,6-bisphosphate + H2O => D-Fructose 6-phosphate + Phosphate  (cytosol)
   Genes: b2930_missing or b4232_missing or b3925_missing or DKZ29_11130

15. Phosphoglycerate mutase (PGM), EC 5.4.2.1, 5.4.2.11, 5.4.2.12
   D-Glycerate 2-phosphate <=> 3-Phospho-D-glycerate  (cytosol)
   Genes: (((DKZ29_00155 or DKZ29_05280 or LLMG_RS07955_missing) or (DKZ29_05280 or b3612_missing)) or (DKZ29_02160 or lp_0900_missing or DKZ29_03695 or lp_1785_missing or DKZ29_00155 or lp_2785_missing or lp_2868_missing or DKZ29_05280 or DKZ29_02515)) or (DKZ29_10485 or DKZ29_10630 or DKZ29_00155 or DKZ29_05280 or DKZ29_02515 or DKZ29_02160 or DKZ29_03695)

Genes: DKZ29_03055, lp_1920_missing, DKZ29_10480, b2930_missing, b4232_missing, b3925_missing, DKZ29_11130, b3885_missing, b2293_missing, b3826_missing, DKZ29_04125, LLMG_RS02785_missing, DKZ29_03040, DKZ29_01820, LLMG_RS07210_missing, LLMG_RS02010_missing, DKZ29_05695, DKZ29_07345, DKZ29_07725, DKZ29_04760, DKZ29_05690, DKZ29_03150, DKZ29_10160, DKZ29_02940, DKZ29_02945, DKZ29_02950, DKZ29_00285, DKZ29_00280, DKZ29_00275, DKZ29_00290, b0114_missing, DKZ29_08415, DKZ29_08500, DKZ29_03045, DKZ29_00155, DKZ29_05280, LLMG_RS07955_missing, b3612_missing, DKZ29_02160, lp_0900_missing, DKZ29_03695, lp_1785_missing, lp_2785_missing, lp_2868_missing, DKZ29_02515, DKZ29_10485, DKZ29_10630, b1854_missing, DKZ29_09625, DKZ29_10475, DKZ29_07210, DKZ29_03050